PlantCoreMetabolism v1.3.0 (cropsinsilico/tissue-specific-FBA-models): formaldehydeassimilationIII(dihydroxyacetonecycle)
Organism: Zea mays
16 reactions and 66 genes.

reaction | equation | compartment | EC | gene rule | PMID
F16ALDOLASE-RXN:Fructose-bisphosphate aldolase | FRUCTOSE-16-DIPHOSPHATE <=> Glyceraldehyde3-phosphate + DIHYDROXY-ACETONE-PHOSPHATE | plastid | 4.1.2.13 | Zm00001d028270 or Zm00001d028395 or Zm00001d040084 or Zm00001d053015 or Zm00001d037333 or Zm00001d003968 or Zm00001d042453 or Zm00001d051622 or Zm00001d046553 or Zm00001d008491 or Zm00001d012103 or Zm00001d023559 | -
TRIOSEPISOMERIZATION-RXN:Triosephosphate isomerase | Glyceraldehyde3-phosphate <=> DIHYDROXY-ACETONE-PHOSPHATE | plastid | 5.3.1.1 | Zm00001d033237 or Zm00001d030216 or Zm00001d009835 or Zm00001d040375 or Zm00001d006221 or Zm00001d024005 or Zm00001d029307 or Zm00001d012407 or Zm00001d039865 or Zm00001d008619 or Zm00001d021310 | -
1TRANSKETO-RXN:Transketolase | D-SEDOHEPTULOSE-7-P + Glyceraldehyde3-phosphate <=> RIBOSE_5P + XYLULOSE-5-PHOSPHATE | plastid | 2.2.1.1 | Zm00001d046962 or Zm00001d045451 or Zm00001d004171 | -
RIB5PISOM-RXN:Ribose 5-phosphate epimerase | RIBOSE_5P <=> RIBULOSE-5P | plastid | 5.3.1.6 | Zm00001d044548 or Zm00001d052482 or Zm00001d013135 or Zm00001d030701 or Zm00001d018936 | -
RIBULP3EPIM-RXN:ribulose phosphate 3-epimerase | RIBULOSE-5P <=> XYLULOSE-5-PHOSPHATE | plastid | 5.1.3.1 | Zm00001d027841 or Zm00001d048324 or Zm00001d021050 | -
2TRANSKETO-RXN:Transketolase | XYLULOSE-5-PHOSPHATE + ERYTHROSE-4P <=> Glyceraldehyde3-phosphate + FRUCTOSE-6P | plastid | 2.2.1.1 | - | -
TRANSALDOL-RXN:Transaldolase | D-SEDOHEPTULOSE-7-P + Glyceraldehyde3-phosphate <=> ERYTHROSE-4P + FRUCTOSE-6P | plastid | 2.2.1.2 | Zm00001d011965 or Zm00001d049559 or Zm00001d049560 or Zm00001d042282 | -
GAPOXNPHOSPHN-RXN:Glyceraldehyde 3-phosphate dehydrogenase (phosphorylating) | Pi + Glyceraldehyde3-phosphate + NAD <=> H+ + 1,3-Bisphospho-D-glycerate + NADH | plastid | 1.2.1.12 | Zm00001d025593 or Zm00001d021798 or Zm00001d015383 or Zm00001d015885 or Zm00001d009524 or Zm00001d016297 or Zm00001d006862 or Zm00001d027488 or Zm00001d024575 or Zm00001d053798 or Zm00001d025607 or Zm00001d035156 or Zm00001d019945 or Zm00001d025599 or Zm00001d017121 or Zm00001d049641 or Zm00001d003429 or Zm00001d051001 | -
PHOSGLYPHOS-RXN:Phosphoglycerate kinase | 0.1 H+ + 3-Phosphoglycerate + 0.1 aATP + 0.9 ATP <=> 1,3-Bisphospho-D-glycerate + 0.2 aADP + 0.8 ADP | plastid | 2.7.2.3 | Zm00001d032867 or Zm00001d010672 or Zm00001d015376 or Zm00001d038579 or Zm00001d043194 | -
F16ALDOLASE-RXN:Fructose-bisphosphate aldolase | FRUCTOSE-16-DIPHOSPHATE <=> DIHYDROXY-ACETONE-PHOSPHATE + Glyceraldehyde3-phosphate | cytoplasm | 4.1.2.13 | Zm00001d028270 or Zm00001d028395 or Zm00001d040084 or Zm00001d053015 or Zm00001d037333 or Zm00001d003968 or Zm00001d042453 or Zm00001d051622 or Zm00001d046553 or Zm00001d008491 or Zm00001d012103 or Zm00001d023559 | -
TRIOSEPISOMERIZATION-RXN:Triosephosphate isomerase | Glyceraldehyde3-phosphate <=> DIHYDROXY-ACETONE-PHOSPHATE | cytoplasm | 5.3.1.1 | Zm00001d033237 or Zm00001d030216 or Zm00001d009835 or Zm00001d040375 or Zm00001d006221 or Zm00001d024005 or Zm00001d029307 or Zm00001d012407 or Zm00001d039865 or Zm00001d008619 or Zm00001d021310 | -
GAPOXNPHOSPHN-RXN:Glyceraldehyde 3-phosphate dehydrogenase (phosphorylating) | 0.3 aPi + NAD + Glyceraldehyde3-phosphate + 0.7 Pi <=> 1.3 H+ + 1,3-Bisphospho-D-glycerate + NADH | cytoplasm | 1.2.1.12 | Zm00001d025593 or Zm00001d021798 or Zm00001d015383 or Zm00001d015885 or Zm00001d009524 or Zm00001d016297 or Zm00001d006862 or Zm00001d027488 or Zm00001d024575 or Zm00001d053798 or Zm00001d025607 or Zm00001d035156 or Zm00001d019945 or Zm00001d025599 or Zm00001d017121 or Zm00001d049641 or Zm00001d003429 or Zm00001d051001 | -
PHOSGLYPHOS-RXN:Phosphoglycerate kinase | 0.15 H+ + 0.35 aATP + 0.65 ATP + 3-Phosphoglycerate <=> 0.5 aADP + 1,3-Bisphospho-D-glycerate + 0.5 ADP | cytoplasm | 2.7.2.3 | Zm00001d032867 or Zm00001d010672 or Zm00001d015376 or Zm00001d038579 or Zm00001d043194 | -
RIBULP3EPIM-RXN:ribulose phosphate 3-epimerase | RIBULOSE-5P <=> XYLULOSE-5-PHOSPHATE | cytoplasm | 5.1.3.1 | Zm00001d027841 or Zm00001d048324 or Zm00001d021050 | -
F16BDEPHOS-RXN:Fructose-bisphosphatase | 0.3 H+ + FRUCTOSE-16-DIPHOSPHATE + H2O => 0.3 aPi + 0.7 Pi + FRUCTOSE-6P | cytoplasm | 3.1.3.11 | Zm00001d010172 or Zm00001d042727 or Zm00001d028562 or Zm00001d046942 or Zm00001d036552 | -
F16BDEPHOS-RXN:Fructose-bisphosphatase | H2O + FRUCTOSE-16-DIPHOSPHATE => Pi + FRUCTOSE-6P | plastid | 3.1.3.11 | Zm00001d010172 or Zm00001d042727 or Zm00001d028562 or Zm00001d046942 or Zm00001d036552 | -

Genes: Zm00001d028270, Zm00001d028395, Zm00001d040084, Zm00001d053015, Zm00001d037333, Zm00001d003968, Zm00001d042453, Zm00001d051622, Zm00001d046553, Zm00001d008491, Zm00001d012103, Zm00001d023559, Zm00001d046962, Zm00001d045451, Zm00001d004171, Zm00001d027841, Zm00001d048324, Zm00001d021050, Zm00001d033237, Zm00001d030216, Zm00001d009835, Zm00001d040375, Zm00001d006221, Zm00001d024005, Zm00001d029307, Zm00001d012407, Zm00001d039865, Zm00001d008619, Zm00001d021310, Zm00001d010172, Zm00001d042727, Zm00001d028562, Zm00001d046942, Zm00001d036552, Zm00001d025593, Zm00001d021798, Zm00001d015383, Zm00001d015885, Zm00001d009524, Zm00001d016297, Zm00001d006862, Zm00001d027488, Zm00001d024575, Zm00001d053798, Zm00001d025607, Zm00001d035156, Zm00001d019945, Zm00001d025599, Zm00001d017121, Zm00001d049641, Zm00001d003429, Zm00001d051001, Zm00001d011965, Zm00001d049559, Zm00001d049560, Zm00001d042282, Zm00001d044548, Zm00001d052482, Zm00001d013135, Zm00001d030701, Zm00001d018936, Zm00001d032867, Zm00001d010672, Zm00001d015376, Zm00001d038579, Zm00001d043194